Pathway: Metabolic pathways - Microcoleus vaginatus (part 6 of 7)
KEGG pathway mvag01100
Organism: Microcoleus vaginatus (Prokaryotes > Bacteria > Cyanobacteriota > Microcoleus)
Genes are placed on KEGG's reference pathway by orthology. The organism may not use every step.

[Further reactions]
* Tetrahydrofolate <=> 5,10-Methenyltetrahydrofolate. 5'-Phosphoribosylglycinamide + 5,10-Methenyltetrahydrofolate + H2O <=> 5'-Phosphoribosyl-N-formylglycinamide + Tetrahydrofolate (R04326, EC 2.1.2.2). Catalysed by phosphoribosylglycinamide formyltransferase 1: D0A34_11380.
* Thiosulfate <=> Sulfite. Thiosulfate + Cyanide ion <=> Sulfite + Thiocyanate (R01931, EC 2.8.1.1). Catalysed by thiosulfate/3-mercaptopyruvate sulfurtransferase: D0A34_07005, D0A34_12730.
* Adenosine <=> Adenine. Adenosine + Orthophosphate <=> Adenine + alpha-D-Ribose 1-phosphate (R01561, EC 2.4.2.1). Catalysed by purine-nucleoside/S-methyl-5'-thioadenosine phosphorylase / adenosine deaminase: pgeF.
* AMP <=> Adenine. AMP + Diphosphate <=> Adenine + 5-Phospho-alpha-D-ribose 1-diphosphate (R00190, EC 2.4.2.7). Catalysed by adenine phosphoribosyltransferase: D0A34_15700.
* ATP <=> 3',5'-Cyclic AMP. ATP <=> 3',5'-Cyclic AMP + Diphosphate (R00089, EC 4.6.1.1). Catalysed by adenylate cyclase: D0A34_00780, D0A34_01855, D0A34_04335, D0A34_05715, D0A34_05785, D0A34_05825, D0A34_06090, D0A34_06400, D0A34_08320, D0A34_09175, D0A34_11620, D0A34_12470, D0A34_15560, D0A34_15565, D0A34_18105, D0A34_21250, D0A34_22770, D0A34_24010.
* 3',5'-Cyclic AMP <=> AMP. 3',5'-Cyclic AMP + H2O <=> AMP (R00191, EC 3.1.4.53). Catalysed by 3',5'-cyclic-AMP phosphodiesterase: D0A34_12095.
* ATP <=> dATP. dATP + Thioredoxin disulfide + H2O <=> ATP + Thioredoxin (R02014, EC 1.17.4.2). Catalysed by ribonucleotide reductase, class II: nrdJ.
* dATP <=> dADP. dATP + Pyruvate <=> dADP + Phosphoenolpyruvate (R01138, EC 2.7.1.40). Catalysed by pyruvate kinase: pyk.
* dADP <=> dAMP. ATP + dAMP <=> ADP + dADP (R01547, EC 2.7.4.3). Catalysed by adenylate kinase: D0A34_00315, D0A34_25990.
* dAMP <=> Deoxyadenosine. dAMP + H2O <=> Deoxyadenosine + Orthophosphate (R02088, EC 3.1.3.5). Catalysed by 5'/3'-nucleotidase: surE.
* Deoxyadenosine <=> Deoxyinosine. Deoxyadenosine + H2O <=> Deoxyinosine + Ammonia (R02556, EC 3.5.4.4). Catalysed by adenosine deaminase: D0A34_01145.
* Cob(I)yrinate a,c diamide <=> Adenosyl cobyrinate a,c diamide. Cob(I)yrinate a,c diamide + ATP <=> Adenosyl cobyrinate a,c diamide + Triphosphate (R05220, EC 2.5.1.17). Catalysed by cob(I)alamin adenosyltransferase: D0A34_25985; cob(I)alamin adenosyltransferase: D0A34_15500, cobO.
* Phytyl diphosphate <=> Geranylgeranyl diphosphate. Geranylgeranyl diphosphate + 3 H+ + 3 NADPH <=> Phytyl diphosphate + 3 NADP+ (R02063, EC 1.3.1.83). Catalysed by geranylgeranyl diphosphate/geranylgeranyl-bacteriochlorophyllide a reductase: chlP (D0A34_25150).
* 1-(5'-Phosphoribosyl)-5-amino-4-imidazolecarboxamide <=> 5-Amino-4-imidazolecarboxyamide. 1-(5'-Phosphoribosyl)-5-amino-4-imidazolecarboxamide + Diphosphate <=> 5-Amino-4-imidazolecarboxyamide + 5-Phospho-alpha-D-ribose 1-diphosphate (R04378, EC 2.4.2.7). Catalysed by adenine phosphoribosyltransferase: D0A34_15700.
* Dimethylallyl diphosphate <=> tRNA containing 6-isopentenyladenosine. Dimethylallyl diphosphate + tRNA adenine <=> Diphosphate + tRNA containing 6-isopentenyladenosine (R01122, EC 2.5.1.75). Catalysed by tRNA dimethylallyltransferase: miaA (D0A34_20720).
* 3-Methyl-2-oxobutanoic acid <=> L-Valine. L-Valine + Pyruvate <=> 3-Methyl-2-oxobutanoic acid + L-Alanine (R01215, EC 2.6.1.66). Catalysed by valine--pyruvate aminotransferase: D0A34_01865.
* D-Fructose <=> D-Fructose 6-phosphate. ATP + D-Fructose <=> ADP + D-Fructose 6-phosphate (R00760, EC 2.7.1.4). Catalysed by fructokinase: D0A34_20260.
* D-Fructose 1-phosphate <=> Glycerone phosphate. D-Fructose 1-phosphate <=> Glycerone phosphate + D-Glyceraldehyde (R02568, EC 4.1.2.13). Catalysed by fructose-bisphosphate aldolase, class II: fba; fructose-bisphosphate aldolase, class I: D0A34_14300.
* beta-D-Glucose <=> beta-D-Glucose 6-phosphate. ATP + beta-D-Glucose <=> ADP + beta-D-Glucose 6-phosphate (R01600, EC 2.7.1.2). Catalysed by glucokinase: D0A34_07565; glucokinase: D0A34_08185.
* beta-D-Glucose <=> beta-D-Glucose 6-phosphate. Polyphosphate + beta-D-Glucose <=> Polyphosphate + beta-D-Glucose 6-phosphate (R02187, EC 2.7.1.63). Catalysed by polyphosphate glucokinase: D0A34_04650.
* CTP <=> CMP. CTP + H2O <=> CMP + Diphosphate (R00515, EC 3.6.1.-). Catalysed by nucleoside triphosphate pyrophosphatase: D0A34_04290.
* CMP <=> Cytidine. CMP + H2O <=> Cytidine + Orthophosphate (R00511, EC 3.1.3.5). Catalysed by 5'/3'-nucleotidase: surE.
* Uracil <=> Cytosine. Cytosine + H2O <=> Uracil + Ammonia (R00974, EC 3.5.4.1). Catalysed by cytosine/creatinine deaminase: D0A34_17560, D0A34_24020.
* CDP <=> CMP. ATP + CMP <=> ADP + CDP (R00512, EC 2.7.4.25). Catalysed by pantoate ligase / CMP/dCMP kinase: D0A34_09325.
* CTP <=> dCTP. dCTP + Thioredoxin disulfide + H2O <=> CTP + Thioredoxin (R02022, EC 1.17.4.2). Catalysed by ribonucleotide reductase, class II: nrdJ.
* dUTP <=> UTP. dUTP + Thioredoxin disulfide + H2O <=> UTP + Thioredoxin (R02023, EC 1.17.4.2). Catalysed by ribonucleotide reductase, class II: nrdJ.
* dUDP <=> dUMP. ATP + dUMP <=> ADP + dUDP (R02098, EC 2.7.4.9). Catalysed by dTMP kinase: D0A34_06450.
* dUMP <=> dCMP. dCMP + H2O <=> dUMP + Ammonia (R01663, EC 3.5.4.12). Catalysed by dCMP deaminase: D0A34_00195.
* L-Serine <=> 5,10-Methylenetetrahydromethanopterin. L-Serine + 5,6,7,8-Tetrahydromethanopterin <=> 5,10-Methylenetetrahydromethanopterin + Glycine + H2O (R09099, EC 2.1.2.1). Catalysed by glycine hydroxymethyltransferase: D0A34_09910.
* Uroporphyrinogen I <=> Coproporphyrinogen I. Uroporphyrinogen I <=> Coproporphyrinogen I + 4 CO2 (R04972, EC 4.1.1.37). Catalysed by uroporphyrinogen decarboxylase: D0A34_11455.
* Protoporphyrin <=> Magnesium protoporphyrin. ATP + Protoporphyrin + Magnesium cation + H2O <=> ADP + Orthophosphate + Magnesium protoporphyrin + 2 H+ (R03877, EC 6.6.1.1). Catalysed by magnesium chelatase subunit H: D0A34_11980, D0A34_12900; magnesium chelatase subunit D: bchD (D0A34_17625); magnesium chelatase subunit I: bchI (D0A34_25585).
* Magnesium protoporphyrin <=> Magnesium protoporphyrin monomethyl ester. S-Adenosyl-L-methionine + Magnesium protoporphyrin <=> S-Adenosyl-L-homocysteine + Magnesium protoporphyrin monomethyl ester (R04237, EC 2.1.1.11). Catalysed by magnesium-protoporphyrin O-methyltransferase: D0A34_13255.
* Links NADPH + Magnesium protoporphyrin monomethyl ester and NADP+ + Divinylprotochlorophyllide. Magnesium protoporphyrin monomethyl ester + 3 NADPH + 3 H+ + 3 Oxygen <=> Divinylprotochlorophyllide + 3 NADP+ + 5 H2O (R10068, EC 1.14.13.81). Catalysed by magnesium-protoporphyrin IX monomethyl ester (oxidative) cyclase: acsF (D0A34_17970).
* Protochlorophyllide <=> Chlorophyllide. Chlorophyllide + NADP+ <=> Protochlorophyllide + NADPH + H+ (R03845, EC 1.3.1.33). Catalysed by protochlorophyllide reductase: D0A34_26120.
* Chlorophyllide <=> Chlorophyll a. Chlorophyllide + Phytyl diphosphate <=> Chlorophyll a + Diphosphate (R06284, EC 2.5.1.62). Catalysed by chlorophyll/bacteriochlorophyll a synthase: chlG (D0A34_07290).
* Protochlorophyllide <=> Chlorophyllide. Chlorophyllide + Oxidized ferredoxin + 2 ADP + 2 Orthophosphate <=> Protochlorophyllide + Reduced ferredoxin + 2 ATP + 2 H2O (R06282, EC 1.3.7.7). Catalysed by light-independent protochlorophyllide reductase subunit L: D0A34_02470; light-independent protochlorophyllide reductase subunit N: D0A34_02455; light-independent protochlorophyllide reductase subunit B: D0A34_02300.
* Divinylprotochlorophyllide <=> Protochlorophyllide. Protochlorophyllide + 2 Oxidized ferredoxin <=> Divinylprotochlorophyllide + 2 Reduced ferredoxin + 2 H+ (R11519, EC 1.3.7.13). Catalysed by 3,8-divinyl protochlorophyllide a 8-vinyl-reductase (ferredoxin): D0A34_03045.
* Heme <=> Heme O. Heme + H2O + trans,trans-Farnesyl diphosphate <=> Heme O + Diphosphate (R07411, EC 2.5.1.141). Catalysed by heme o synthase: D0A34_21365.
* Heme O <=> Heme A. Heme O + H2O + 2 Acceptor <=> Heme A + 2 Reduced acceptor (R07412, EC 1.17.99.9). Catalysed by heme a synthase: D0A34_21370.
* Heme <=> Biliverdin. Heme + 6 Reduced ferredoxin + 3 Oxygen + 6 H+ <=> Biliverdin + Fe2+ + CO + 6 Oxidized ferredoxin + 3 H2O (R11579, EC 1.14.15.20). Catalysed by heme oxygenase (biliverdin-producing, ferredoxin): D0A34_20730.
* Hydroxyproline <=> L-1-Pyrroline-3-hydroxy-5-carboxylate. Hydroxyproline + NAD+ <=> L-1-Pyrroline-3-hydroxy-5-carboxylate + NADH + H+ (R03291, EC 1.5.1.2). Catalysed by pyrroline-5-carboxylate reductase: proC.
* Hydroxyproline <=> L-1-Pyrroline-3-hydroxy-5-carboxylate. Hydroxyproline + NADP+ <=> L-1-Pyrroline-3-hydroxy-5-carboxylate + NADPH + H+ (R03293, EC 1.5.1.2). Catalysed by pyrroline-5-carboxylate reductase: proC.
* UMP <=> UTP. UTP + H2O <=> UMP + Diphosphate (R00662, EC 3.6.1.-). Catalysed by nucleoside triphosphate pyrophosphatase: D0A34_04290.
* UMP <=> Uridine. UMP + H2O <=> Uridine + Orthophosphate (R00963, EC 3.1.3.5). Catalysed by 5'/3'-nucleotidase: surE.
* UMP <=> Uracil. UMP + Diphosphate <=> Uracil + 5-Phospho-alpha-D-ribose 1-diphosphate (R00966, EC 2.4.2.9). Catalysed by uracil phosphoribosyltransferase: D0A34_00095, D0A34_23995; pyrimidine operon attenuation protein / uracil phosphoribosyltransferase: pyrR (D0A34_24045).
* Thiamin diphosphate <=> Thiamin monophosphate. Thiamin diphosphate + H2O <=> Thiamin monophosphate + Orthophosphate (R00615, EC 3.6.1.-). Catalysed by ribosome biogenesis GTPase / thiamine phosphate phosphatase: rsgA.
* Thiamin diphosphate <=> Thiamin triphosphate. Thiamin diphosphate + ADP <=> Thiamin triphosphate + AMP (R11319, EC 2.7.4.3). Catalysed by adenylate kinase: D0A34_00315, D0A34_25990.
* Inositol 1-phosphate <=> myo-Inositol. Inositol 1-phosphate + H2O <=> myo-Inositol + Orthophosphate (R01185, EC 3.1.3.25). Catalysed by myo-inositol-1(or 4)-monophosphatase: D0A34_08050, D0A34_16880.
* 2-Polyprenyl-6-methoxyphenol <=> 2-Polyprenyl-6-methoxy-1,4-benzoquinone. 2-Polyprenyl-6-methoxyphenol + Oxygen <=> 2-Polyprenyl-6-methoxy-1,4-benzoquinone + H2O (R08773, EC 1.14.13.-). Catalysed by 2-octaprenyl-6-methoxyphenol hydroxylase: D0A34_18935.
* Links Ubiquinol and Ubiquinone. 2 Ubiquinol + Oxygen + 4 H+ <=> 2 Ubiquinone + 2 H2O + 4 H+ (R11325, EC 7.1.1.7). Catalysed by cytochrome bd ubiquinol oxidase subunit I: D0A34_14560; cytochrome bd ubiquinol oxidase subunit II: cydB (D0A34_14565).
* L-Aspartate 4-semialdehyde <=> L-Homocysteine. Hydrogen sulfide + L-Aspartate 4-semialdehyde + 2 Reduced ferredoxin + 2 H+ <=> L-Homocysteine + H2O + 2 Oxidized ferredoxin (R12505, EC 2.8.1.16). Catalysed by L-aspartate semialdehyde sulfurtransferase: D0A34_06710; L-aspartate semialdehyde sulfurtransferase ferredoxin: D0A34_10750.
* meso-2,6-Diaminoheptanedioate <=> UDP-N-acetylmuramoyl-L-alanyl-gamma-D-glutamyl-meso-2,6-diaminopimelate. ATP + UDP-N-acetylmuramoyl-L-alanyl-D-glutamate + meso-2,6-Diaminoheptanedioate <=> ADP + Orthophosphate + UDP-N-acetylmuramoyl-L-alanyl-gamma-D-glutamyl-meso-2,6-diaminopimelate (R02788, EC 6.3.2.13). Catalysed by UDP-N-acetylmuramoyl-L-alanyl-D-glutamate--2,6-diaminopimelate ligase: D0A34_10480.
* UDP-N-acetylmuramoyl-L-alanyl-gamma-D-glutamyl-meso-2,6-diaminopimelate <=> UDP-N-acetylmuramoyl-L-alanyl-D-glutamyl-6-carboxy-L-lysyl-D-alanyl-D-alanine. ATP + UDP-N-acetylmuramoyl-L-alanyl-gamma-D-glutamyl-meso-2,6-diaminopimelate + D-Alanyl-D-alanine <=> ADP + Orthophosphate + UDP-N-acetylmuramoyl-L-alanyl-D-glutamyl-6-carboxy-L-lysyl-D-alanyl-D-alanine (R04617, EC 6.3.2.10). Catalysed by UDP-N-acetylmuramoyl-tripeptide--D-alanyl-D-alanine ligase: murF (D0A34_11060).
* UDP-N-acetylmuramoyl-L-alanyl-D-glutamyl-6-carboxy-L-lysyl-D-alanyl-D-alanine <=> Undecaprenyl-diphospho-N-acetylmuramoyl-L-alanyl-D-glutamyl-meso-2,6-diaminopimeloyl-D-alanyl-D-alanine. UDP-N-acetylmuramoyl-L-alanyl-D-glutamyl-6-carboxy-L-lysyl-D-alanyl-D-alanine + di-trans,poly-cis-Undecaprenyl phosphate <=> UMP + Undecaprenyl-diphospho-N-acetylmuramoyl-L-alanyl-D-glutamyl-meso-2,6-diaminopimeloyl-D-alanyl-D-alanine (R05630, EC 2.7.8.13). Catalysed by phospho-N-acetylmuramoyl-pentapeptide-transferase: D0A34_14045.
* Undecaprenyl-diphospho-N-acetylmuramoyl-L-alanyl-D-glutamyl-meso-2,6-diaminopimeloyl-D-alanyl-D-alanine <=> Undecaprenyl-diphospho-N-acetylmuramoyl-(N-acetylglucosamine)-L-alanyl-D-glutamyl-meso-2,6-diaminopimeloyl-D-alanyl-D-alanine. Undecaprenyl-diphospho-N-acetylmuramoyl-L-alanyl-D-glutamyl-meso-2,6-diaminopimeloyl-D-alanyl-D-alanine + UDP-N-acetyl-alpha-D-glucosamine <=> Undecaprenyl-diphospho-N-acetylmuramoyl-(N-acetylglucosamine)-L-alanyl-D-glutamyl-meso-2,6-diaminopimeloyl-D-alanyl-D-alanine + UDP (R05032, EC 2.4.1.227). Catalysed by UDP-N-acetylglucosamine--N-acetylmuramyl-(pentapeptide) pyrophosphoryl-undecaprenol N-acetylglucosamine transferase: murG (D0A34_05200).
* Sucrose <=> D-Glucose + D-Fructose. Sucrose + H2O <=> D-Fructose + D-Glucose (R00801, EC 3.2.1.20). Catalysed by alpha-glucosidase: D0A34_16645.
* UDP-glucose <=> Sucrose. UDP-glucose + D-Fructose <=> UDP + Sucrose (R00806, EC 2.4.1.13). Catalysed by sucrose synthase: D0A34_10375.
* Cellobiose <=> D-Glucose. Cellobiose + H2O <=> 2 D-Glucose (R00306, EC 3.2.1.21). Catalysed by beta-glucosidase: D0A34_00130.
* Cellodextrin <=> Cellobiose. Cellodextrin + (n-2) H2O <=> (n-2) D-Glucose + Cellobiose (R02887, EC 3.2.1.21). Catalysed by beta-glucosidase: D0A34_00130.
* beta-D-Glucoside <=> D-Glucose. beta-D-Glucoside + H2O <=> D-Glucose + ROH (R03527, EC 3.2.1.21). Catalysed by beta-glucosidase: D0A34_00130.
* D-Glucuronolactone <=> D-Glucarate. D-Glucuronolactone + NAD+ + 2 H2O <=> D-Glucarate + NADH + H+ (R02957, EC 1.2.1.3). Catalysed by aldehyde dehydrogenase (NAD+): D0A34_26610.
* Indole-3-acetaldehyde <=> Indole-3-acetate. Indole-3-acetaldehyde + NAD+ + H2O <=> Indole-3-acetate + NADH + H+ (R02678, EC 1.2.1.3). Catalysed by aldehyde dehydrogenase (NAD+): D0A34_26610.
* L-Tryptophan <=> (Indol-3-yl)acetamide. L-Tryptophan + Oxygen <=> (Indol-3-yl)acetamide + CO2 + H2O (R00679, EC 1.13.12.3). Catalysed by tryptophan 2-monooxygenase: D0A34_16065.
* (Indol-3-yl)acetamide <=> Indole-3-acetate. (Indol-3-yl)acetamide + H2O <=> Indole-3-acetate + Ammonia (R03096, EC 3.5.1.4). Catalysed by amidase: D0A34_13920.
* 3-Hydroxyanthranilate <=> Cinnavalininate. 2 3-Hydroxyanthranilate + 4 Oxygen <=> Cinnavalininate + 2 Superoxide + 2 Hydrogen peroxide + 2 H+ (R02670, EC 1.11.1.21). Catalysed by catalase-peroxidase: katG.
* Nicotinate D-ribonucleotide <=> Nicotinate. Nicotinate D-ribonucleotide + Diphosphate + ADP + Orthophosphate <=> Nicotinate + 5-Phospho-alpha-D-ribose 1-diphosphate + ATP + H2O + H+ (R01724, EC 6.3.4.21). Catalysed by nicotinate phosphoribosyltransferase: D0A34_24130.
* Nicotinate D-ribonucleotide <=> Nicotinate D-ribonucleoside. Nicotinate D-ribonucleotide + H2O <=> Nicotinate D-ribonucleoside + Orthophosphate (R03346, EC 3.1.3.5). Catalysed by 5'/3'-nucleotidase: surE.
* NAD+ <=> NADP+. ATP + NAD+ <=> ADP + NADP+ (R00104, EC 2.7.1.23). Catalysed by NAD+ kinase: D0A34_20780, D0A34_21110.
* NAD+ <=> NADP+. NADPH + NAD+ + H+ <=> NADP+ + NADH + H+ (R13176, EC 7.1.1.1). Catalysed by proton-translocating NAD(P)+ transhydrogenase subunit alpha: D0A34_07175, D0A34_07180; proton-translocating NAD(P)+ transhydrogenase subunit beta: D0A34_07170.
* dGDP <=> dGTP. dGTP + Pyruvate <=> dGDP + Phosphoenolpyruvate (R01858, EC 2.7.1.40). Catalysed by pyruvate kinase: pyk.
* dGDP <=> dGMP. ATP + dGMP <=> ADP + dGDP (R02090, EC 2.7.4.8). Catalysed by guanylate kinase: D0A34_17115.
* dCDP <=> dCMP. ATP + dCMP <=> ADP + dCDP (R01665, EC 2.7.4.25). Catalysed by pantoate ligase / CMP/dCMP kinase: D0A34_09325.
* L-Alanine <=> Pyruvate. L-Alanine + NAD+ + H2O <=> Pyruvate + Ammonia + NADH + H+ (R00396, EC 1.4.1.1). Catalysed by alanine dehydrogenase: ald (D0A34_20375).
* L-Alanine <=> D-Alanine (R00401, EC 5.1.1.1). Catalysed by alanine racemase: D0A34_14875.
* 4-Guanidinobutanamide <=> 4-Guanidinobutanoate. 4-Guanidinobutanamide + H2O <=> 4-Guanidinobutanoate + Ammonia (R03180, EC 3.5.1.4). Catalysed by amidase: D0A34_13920.
* Indole <=> L-Tryptophan. L-Serine + Indole <=> L-Tryptophan + H2O (R00674, EC 4.2.1.20). Catalysed by tryptophan synthase alpha chain: trpA; tryptophan synthase beta chain: trpB.
* Pyridoxal phosphate <=> Pyridoxamine phosphate. Pyridoxamine phosphate + H2O + Oxygen <=> Pyridoxal phosphate + Ammonia + Hydrogen peroxide (R00277, EC 1.4.3.5). Catalysed by pyridoxamine 5'-phosphate oxidase: D0A34_26425.
* D-Gluconic acid <=> 6-Phospho-D-gluconate. ATP + D-Gluconic acid <=> ADP + 6-Phospho-D-gluconate (R01737, EC 2.7.1.12). Catalysed by gluconokinase: D0A34_20265.
* O-Phospho-L-serine <=> L-Cysteine. O-Phospho-L-serine + Hydrogen sulfide <=> L-Cysteine + Orthophosphate (R07274, EC 2.5.1.47). Catalysed by cysteine synthase: cysK, D0A34_16835.
* Thiamine <=> 5-(2-Hydroxyethyl)-4-methylthiazole + 4-Amino-5-hydroxymethyl-2-methylpyrimidine. Thiamine + H2O <=> 4-Amino-5-hydroxymethyl-2-methylpyrimidine + 5-(2-Hydroxyethyl)-4-methylthiazole + H+ (R02133, EC 3.5.99.2). Catalysed by thiaminase (transcriptional activator TenA): D0A34_04425.
* 4-Amino-5-aminomethyl-2-methylpyrimidine <=> 4-Amino-5-hydroxymethyl-2-methylpyrimidine. 4-Amino-5-aminomethyl-2-methylpyrimidine + H2O <=> 4-Amino-5-hydroxymethyl-2-methylpyrimidine + Ammonia (R09993, EC 3.5.99.2). Catalysed by thiaminase (transcriptional activator TenA): D0A34_04425.
* Tryptamine <=> Indole-3-acetaldehyde. Tryptamine + H2O + Oxygen <=> Indole-3-acetaldehyde + Ammonia + Hydrogen peroxide (R02173, EC 1.4.3.4). Catalysed by monoamine oxidase: D0A34_15360.
* dTTP <=> dTMP. dTTP + H2O <=> dTMP + Diphosphate (R11323, EC 3.6.1.-). Catalysed by nucleoside triphosphate pyrophosphatase: D0A34_04290.
* Thymidine <=> dTMP. dTMP + H2O <=> Thymidine + Orthophosphate (R01569, EC 3.1.3.5). Catalysed by 5'/3'-nucleotidase: surE.
* 7,8-Diaminononanoate <=> 8-Amino-7-(carboxyamino)nonanoate. 7,8-Diaminononanoate + CO2 <=> 8-Amino-7-(carboxyamino)nonanoate (R12933, EC 6.3.3.3). Catalysed by dethiobiotin synthetase: bioD.
* Biotin <=> Biotinyl-5'-AMP. ATP + Biotin <=> Diphosphate + Biotinyl-5'-AMP (R01074, EC 6.3.4.15). Catalysed by BirA family transcriptional regulator, biotin operon repressor / biotin---[acetyl-CoA-carboxylase] ligase: D0A34_21085.
* Biotinyl-5'-AMP <=> Holo-[carboxylase]. Biotinyl-5'-AMP + Apo-[carboxylase] <=> AMP + Holo-[carboxylase] (R05145, EC 6.3.4.15). Catalysed by BirA family transcriptional regulator, biotin operon repressor / biotin---[acetyl-CoA-carboxylase] ligase: D0A34_21085.
* Urea <=> Urea-1-carboxylate. ATP + Urea + HCO3- <=> ADP + Orthophosphate + Urea-1-carboxylate (R00774, EC 6.3.4.6). Catalysed by urea/guanidine carboxylase: uca (D0A34_15925).
* Urea-1-carboxylate <=> CO2. Urea-1-carboxylate + H2O <=> 2 CO2 + 2 Ammonia (R00005, EC 3.5.1.54). Catalysed by allophanate hydrolase: atzF (D0A34_15955).
* Urea <=> HCO3-. Urea + 2 H2O <=> HCO3- + 2 Ammonia (R13420, EC 3.5.1.5). Catalysed by urease subunit alpha: ureC (D0A34_24190); urease subunit beta: D0A34_24200; urease subunit gamma: ureA (D0A34_24205).
* HCO3- <=> CO2. HCO3- + H+ <=> CO2 + H2O (R10092, EC 4.2.1.1). Catalysed by carbonic anhydrase: D0A34_03475, D0A34_14025.
* ADP-glucose <=> alpha-Maltose 1-phosphate. ADP-glucose + D-Glucose 1-phosphate <=> ADP + alpha-Maltose 1-phosphate (R11530, EC 2.4.1.342). Catalysed by alpha-maltose-1-phosphate synthase: D0A34_10900.
* Starch <=> Dextrin. Starch <=> Dextrin + Maltose (R02112, EC 3.2.1.1, 3.2.1.133). Catalysed by alpha-amylase: D0A34_12100, D0A34_16615; cyclomaltodextrinase / maltogenic alpha-amylase / neopullulanase: D0A34_04680; maltose alpha-D-glucosyltransferase / alpha-amylase: treS (D0A34_01625), D0A34_27510.
* Starch <=> Cyclomaltodextrin (R11260, EC 2.4.1.19). Catalysed by cyclomaltodextrin glucanotransferase: D0A34_11685.
* Cyclomaltodextrin <=> Maltodextrin. Cyclomaltodextrin + H2O <=> Maltodextrin (R03122, EC 3.2.1.54). Catalysed by cyclomaltodextrinase / maltogenic alpha-amylase / neopullulanase: D0A34_04680.
* Maltodextrin <=> Maltose. Maltodextrin + H2O <=> Maltose (R11262, EC 3.2.1.1, 3.2.1.133). Catalysed by alpha-amylase: D0A34_12100, D0A34_16615; cyclomaltodextrinase / maltogenic alpha-amylase / neopullulanase: D0A34_04680; maltose alpha-D-glucosyltransferase / alpha-amylase: treS, D0A34_27510.
* Maltose <=> D-Glucose. Maltose + H2O <=> 2 D-Glucose (R00028, EC 3.2.1.20). Catalysed by alpha-glucosidase: D0A34_16645.
* Maltose <=> alpha,alpha-Trehalose (R01557, EC 5.4.99.16). Catalysed by maltose alpha-D-glucosyltransferase / alpha-amylase: treS, D0A34_27510.
* Maltose <=> D-Glucose. Amylose + n D-Glucose <=> n Maltose (R05196, EC 2.4.1.25). Catalysed by 4-alpha-glucanotransferase: malQ.
* 4a-Hydroxytetrahydrobiopterin <=> Dihydrobiopterin. 4a-Hydroxytetrahydrobiopterin <=> Dihydrobiopterin + H2O (R04734, EC 4.2.1.96). Catalysed by 4a-hydroxytetrahydrobiopterin dehydratase: D0A34_18540, D0A34_26605.
* L-Ornithine <=> L-Proline. L-Ornithine <=> L-Proline + Ammonia (R00671, EC 4.3.1.12). Catalysed by arginine dihydrolase / ornithine cyclodeaminase: D0A34_09455.
* Naringenin <=> Naringenin 7-O-beta-D-glucoside. Naringenin 7-O-beta-D-glucoside + H2O <=> Naringenin + beta-D-Glucose (R13081, EC 3.2.1.21). Catalysed by beta-glucosidase: D0A34_00130.
* Tyramine <=> 4-Hydroxyphenylacetaldehyde. Tyramine + H2O + Oxygen <=> 4-Hydroxyphenylacetaldehyde + Ammonia + Hydrogen peroxide (R02382, EC 1.4.3.4). Catalysed by monoamine oxidase: D0A34_15360.
* (S)-4-Hydroxymandelonitrile <=> Dhurrin. Dhurrin + H2O <=> (S)-4-Hydroxymandelonitrile + beta-D-Glucose (R10035, EC 3.2.1.21). Catalysed by beta-glucosidase: D0A34_00130.
* N-Acylsphingosine <=> Glucosylceramide. Glucosylceramide + H2O <=> D-Glucose + N-Acylsphingosine (R01498, EC 3.2.1.45). Catalysed by non-lysosomal glucosylceramidase: D0A34_13835.
* Reduced FMN <=> Prenylated FMNH2. Dimethylallyl phosphate + Reduced FMN <=> Prenylated FMNH2 + Orthophosphate (R11225, EC 2.5.1.129). Catalysed by flavin prenyltransferase: D0A34_10775.
* S-(Hydroxymethyl)glutathione <=> S-Formylglutathione. S-(Hydroxymethyl)glutathione + NAD+ <=> S-Formylglutathione + NADH + H+ (R06983, EC 1.1.1.284). Catalysed by S-(hydroxymethyl)glutathione dehydrogenase / alcohol dehydrogenase: D0A34_03505.
* S-Formylglutathione <=> Formate. S-Formylglutathione + H2O <=> Formate + Glutathione (R00527, EC 3.1.2.12). Catalysed by S-formylglutathione hydrolase: fghA (D0A34_03510).
* Molybdoenzyme molybdenum cofactor <=> Guanylyl molybdenum cofactor. Molybdoenzyme molybdenum cofactor + GTP <=> Guanylyl molybdenum cofactor + Diphosphate (R11581, EC 2.7.7.77). Catalysed by molybdenum cofactor guanylyltransferase: D0A34_08905.
* Dopamine <=> 3,4-Dihydroxyphenylacetaldehyde. Dopamine + H2O + Oxygen <=> 3,4-Dihydroxyphenylacetaldehyde + Ammonia + Hydrogen peroxide (R04300, EC 1.4.3.4). Catalysed by monoamine oxidase: D0A34_15360.
* 3-Methoxytyramine <=> 3-Methoxy-4-hydroxyphenylacetaldehyde. 3-Methoxytyramine + H2O + Oxygen <=> 3-Methoxy-4-hydroxyphenylacetaldehyde + Hydrogen peroxide + Ammonia (R04890, EC 1.4.3.4). Catalysed by monoamine oxidase: D0A34_15360.
* 5-Oxoproline <=> L-Glutamate. ATP + 5-Oxoproline + 2 H2O <=> ADP + Orthophosphate + L-Glutamate (R00251, EC 3.5.2.9). Catalysed by 5-oxoprolinase (ATP-hydrolysing): D0A34_01645.
* Propanoate <=> Propanoyl-CoA. ATP + Propanoate + CoA <=> AMP + Diphosphate + Propanoyl-CoA (R00925, EC 6.2.1.1). Catalysed by acetyl-CoA synthetase: acs.
* Propanoate <=> Propanoyl phosphate. ATP + Propanoate <=> ADP + Propanoyl phosphate (R01353, EC 2.7.2.1). Catalysed by acetate kinase: D0A34_02280.
* D-Tagatose 6-phosphate <=> D-Tagatose 1,6-bisphosphate. D-Tagatose 6-phosphate + ATP <=> D-Tagatose 1,6-bisphosphate + ADP (R03236, EC 2.7.1.11). Catalysed by ATP-dependent phosphofructokinase / diphosphate-dependent phosphofructokinase: D0A34_27065.
* D-Tagatose 1,6-bisphosphate <=> D-Glyceraldehyde 3-phosphate. D-Tagatose 1,6-bisphosphate <=> Glycerone phosphate + D-Glyceraldehyde 3-phosphate (R01069, EC 4.1.2.40). Catalysed by tagatose 1,6-diphosphate aldolase GatY/KbaY: D0A34_08745.
* myo-Inositol 4-phosphate <=> myo-Inositol. myo-Inositol 4-phosphate + H2O <=> myo-Inositol + Orthophosphate (R01186, EC 3.1.3.25). Catalysed by myo-inositol-1(or 4)-monophosphatase: D0A34_08050, D0A34_16880.
* 4-Aminobutyraldehyde <=> 4-Aminobutanoate. 4-Aminobutyraldehyde + NADP+ + H2O <=> 4-Aminobutanoate + NADPH + H+ (R01986, EC 1.2.1.3). Catalysed by aldehyde dehydrogenase (NAD+): D0A34_26610.
* 4-Aminobutyraldehyde <=> 4-Aminobutanoate. 4-Aminobutyraldehyde + NAD+ + H2O <=> 4-Aminobutanoate + NADH + H+ (R02549, EC 1.2.1.3). Catalysed by aldehyde dehydrogenase (NAD+): D0A34_26610.
* N1-(3-Aminopropyl)agmatine <=> Spermidine. N1-(3-Aminopropyl)agmatine + H2O <=> Spermidine + Urea (R10347, EC 3.5.3.24). Catalysed by N1-aminopropylagmatine ureohydrolase: speB (D0A34_22980).
* L-Noradrenaline <=> 3,4-Dihydroxymandelaldehyde. L-Noradrenaline + H2O + Oxygen <=> 3,4-Dihydroxymandelaldehyde + Ammonia + Hydrogen peroxide (R02532, EC 1.4.3.4). Catalysed by monoamine oxidase: D0A34_15360.
* 3,4-Dihydroxymandelaldehyde <=> L-Adrenaline. L-Adrenaline + H2O + Oxygen <=> 3,4-Dihydroxymandelaldehyde + Methylamine + Hydrogen peroxide (R02919, EC 1.4.3.4). Catalysed by monoamine oxidase: D0A34_15360.
* L-Metanephrine <=> 3-Methoxy-4-hydroxyphenylglycolaldehyde. L-Metanephrine + H2O + Oxygen <=> 3-Methoxy-4-hydroxyphenylglycolaldehyde + Hydrogen peroxide + Methylamine (R04894, EC 1.4.3.4). Catalysed by monoamine oxidase: D0A34_15360.
* 3,4-Dihydroxymandelaldehyde <=> 3,4-Dihydroxyphenylethyleneglycol. 3,4-Dihydroxyphenylethyleneglycol + NAD+ <=> 3,4-Dihydroxymandelaldehyde + NADH + H+ (R04880, EC 1.1.1.1). Catalysed by S-(hydroxymethyl)glutathione dehydrogenase / alcohol dehydrogenase: D0A34_03505.
* L-Normetanephrine <=> 3-Methoxy-4-hydroxyphenylglycolaldehyde. L-Normetanephrine + H2O + Oxygen <=> 3-Methoxy-4-hydroxyphenylglycolaldehyde + Ammonia + Hydrogen peroxide (R04893, EC 1.4.3.4). Catalysed by monoamine oxidase: D0A34_15360.
* Creatinine <=> Creatine. Creatinine + H2O <=> Creatine (R01884, EC 3.5.2.10). Catalysed by creatinine amidohydrolase: D0A34_07340, D0A34_18655.
* Creatinine <=> N-Methylhydantoin. Creatinine + H2O <=> N-Methylhydantoin + Ammonia (R02922, EC 3.5.4.21). Catalysed by cytosine/creatinine deaminase: D0A34_17560, D0A34_24020.
* L-Glutamate 5-semialdehyde <=> L-Glutamate. L-Glutamate 5-semialdehyde + NAD+ + H2O <=> L-Glutamate + NADH + H+ (R00245, EC 1.2.1.88). Catalysed by RHH-type transcriptional regulator, proline utilization regulon repressor / proline dehydrogenase / delta 1-pyrroline-5-carboxylate dehydrogenase: pruA.
* 3'-Phosphoadenylyl sulfate <=> Adenylyl sulfate. 3'-Phosphoadenylyl sulfate + H2O <=> Adenylyl sulfate + Orthophosphate (R00508, EC 3.1.3.7). Catalysed by 3'(2'), 5'-bisphosphate nucleotidase: D0A34_11675, D0A34_18725.
* UDP-L-arabinose <=> UDP-L-arabinofuranose (R09009, EC 5.4.99.9). Catalysed by UDP-galactopyranose mutase: glf, D0A34_27420.
* Lactose <=> alpha-D-Glucose + D-Galactose. Lactose + H2O <=> alpha-D-Glucose + D-Galactose (R01678, EC 3.2.1.23). Catalysed by beta-galactosidase: D0A34_24570.
* sn-Glycerol 3-phosphate <=> Glycerone phosphate. sn-Glycerol 3-phosphate + NAD+ <=> Glycerone phosphate + NADH + H+ (R00842, EC 1.1.1.94). Catalysed by glycerol-3-phosphate dehydrogenase (NAD(P)+): D0A34_05120.
* sn-Glycerol 3-phosphate <=> Glycerone phosphate. sn-Glycerol 3-phosphate + NADP+ <=> Glycerone phosphate + NADPH + H+ (R00844, EC 1.1.1.94). Catalysed by glycerol-3-phosphate dehydrogenase (NAD(P)+): D0A34_05120.
* sn-Glycerol 3-phosphate <=> Glycerol. ATP + Glycerol <=> ADP + sn-Glycerol 3-phosphate (R00847, EC 2.7.1.30). Catalysed by glycerol kinase: glpK (D0A34_19375).
* sn-Glycerol 3-phosphate <=> 1-Acyl-sn-glycerol 3-phosphate. Acyl phosphate + sn-Glycerol 3-phosphate <=> 1-Acyl-sn-glycerol 3-phosphate + Orthophosphate (R12241, EC 2.3.1.275). Catalysed by acyl phosphate:glycerol-3-phosphate acyltransferase: plsY (D0A34_00980).
* 1,2-Diacyl-sn-glycerol <=> Phosphatidate. ATP + 1,2-Diacyl-sn-glycerol <=> ADP + Phosphatidate (R02240, EC 2.7.1.107). Catalysed by diacylglycerol kinase (ATP): D0A34_24835.
